L-methionine degradation II in an organism or community that the file does not name
Subsystem of filtered-Reactions.tbl (DriesClose/Validation-PaRMMoSaHN), a genome-scale metabolic model of an organism or community that the file does not name. It holds 4 reactions and 2 genes.

1. L-methionine methanethiol-lyase (deaminating;2-oxobutanoate-forming) (rxn00456_c0), EC 4.4.1.11
   H2O + L-Methionine -> NH3 + MTTL + 2-Oxobutyrate  (cytosol)
   Genes: OCPOBL_12685 or OCPOBL_19715

2. Selenomethionine methanethiol-lyase (deaminating) (rxn03263_c0), EC 4.4.1.11
   H2O + Selenomethionine <-> NH3 + 2-Oxobutyrate + Methaneselenol  (cytosol)
   Genes: OCPOBL_12685 or OCPOBL_19715

3. L-methionine methanethiol-lyase (rxn14359_c0), EC 4.4.1.11
   L-Methionine <-> MTTL + 2-Aminobut-2-enoate  (cytosol)
   Genes: OCPOBL_12685 or OCPOBL_19715

4. 2-Aminobut-2-enoate aminohydrolase (spontaneous) (rxn14167_c0), EC 4.4.1.2
   H2O + 2-Aminobut-2-enoate -> NH3 + 2-Oxobutyrate  (cytosol)
   Genes: OCPOBL_12685 or OCPOBL_19715